A KEGG organism pathway
Organism: Sphingopyxis sp. YF1 (Prokaryotes > Bacteria > Alphaproteobacteria > Sphingopyxis)
Genes are placed on KEGG's reference pathway by orthology. The organism may not use every step.

Reactions
- UDP-glucose <=> UDP-glucuronate. UDP-glucose + H2O + 2 NAD+ <=> UDP-glucuronate + 2 NADH + 2 H+ (R00286, EC 1.1.1.22). Catalysed by UDPglucose 6-dehydrogenase: EAO27_19815.
- D-Glucose 1-phosphate => UDP-glucose. UTP + D-Glucose 1-phosphate <=> Diphosphate + UDP-glucose (R00289, EC 2.7.7.9). Catalysed by UTP--glucose-1-phosphate uridylyltransferase: galU (EAO27_01845).
- D-Altronate => 2-Dehydro-3-deoxy-D-gluconate. D-Altronate <=> 2-Dehydro-3-deoxy-D-gluconate + H2O (R01540, EC 4.2.1.7). Catalysed by altronate dehydratase large subunit: EAO27_00370.
- D-Ribulose 5-phosphate <=> D-Xylulose 5-phosphate (R01529, EC 5.1.3.1). Catalysed by ribulose-phosphate 3-epimerase: EAO27_16420.

This pathway is Pentose and glucuronate interconversions - Sphingopyxis sp. YF1.
KEGG pathway spyf00040
Class: Metabolism > Carbohydrate metabolism
